Lysine degradation in Ruminococcus bicirculans (metagenomic species pangenome msp_0013)
Subsystem of Gut microbiome atlas model msp_0013, a genome-scale metabolic model of Ruminococcus bicirculans (metagenomic species pangenome msp_0013). It holds 6 reactions.
The model file names no subsystems; reactions are grouped by the subsystem or pathway that their identifiers have in BiGG, VMH, KEGG or MetaCyc, so a group may be only a fragment of its pathway.

1. L-Lysine carboxy-lyase, EC 4.1.1.18
   L-Lysine + H+ => CO2 + Cadaverine  (cytosol)

2. Butanoyl-CoA:(acceptor) 2,3-oxidoreductase, EC 1.3.1.44, 1.3.99.2
   NADH + H+ + Crotonyl-CoA => NAD + Butyryl-CoA  (cytosol)

3. Butanoyl-CoA:acetoacetate CoA-transferase, EC 2.8.3.9
   Butyryl-CoA + Acetoacetate <=> Butyrate + Acetoacetyl-CoA  (cytosol)

4. glutarate-semialdehyde:NAD+ oxidoreductase, EC 1.2.1.20
   H2O + NAD + 5-Oxopentanoate => NADH + 2 H+ + Glutarate  (cytosol)

5. 4-Trimethylammoniobutanal:NAD+ 1-oxidoreductase, EC 1.2.1.3, 1.2.1.47
   H2O + NAD + 4-Trimethylammoniobutanal => NADH + 2 H+ + gamma-butyrobetaine  (cytosol)

6. 5,10-Methylenetetrahydrofolate:glycine hydroxymethyltransferase, EC 2.1.2.1, 4.1.2.-
   Glycine + 4-Trimethylammoniobutanal <=> 3-Hydroxy-N6,N6,N6-trimethyl-L-lysine  (cytosol)